Aminoacyl-tRNA biosynthesis in Candidatus Carsonella ruddii HC isolate Thao2000
Subsystem of Path2Models BMID000000142720, a genome-scale metabolic model of Candidatus Carsonella ruddii HC isolate Thao2000. It holds 16 reactions and 15 genes.
The model assigns no subsystems; reactions are grouped by the KEGG pathway of their KEGG reaction, so a group may be only a fragment of its pathway. Arrows are two-way because the pipeline did not curate directions.

reaction | equation | compartment | EC | gene rule | PMID
L-Aspartate:tRNA(Asp) ligase (AMP-forming) | ATP + L-aspartate(1-) + tRNA(Asp) <=> diphosphate(3-) + AMP + L-aspartyl-tRNA(Asn) | intracellular | 6.1.1.12, 6.1.1.23 | A353_RS00470 | -
Asp-tRNA(Asn):L-glutamine amido-ligase (ADP-forming) | H2O + ATP + L-glutamine zwitterion + L-aspartyl-tRNA(Asn) <=> 2 H(+) + ADP + L-glutamate + Asn-tRNA(Asn) + phosphate | intracellular | 6.3.5.6 | A353_RS00245 or A353_RS00250 | -
L-glutamate:tRNA(Glu) ligase (AMP-forming) | ATP + L-glutamate + tRNA(Glu) <=> diphosphate(3-) + AMP + L-glutamyl-tRNA(Glu) | intracellular | 6.1.1.17, 6.1.1.24 | A353_RS00605 | -
Glu-tRNA(Gln):L-glutamine amido-ligase(ADP-forming) | H2O + ATP + L-glutamine zwitterion + L-glutamyl-tRNA(Glu) <=> 2 H(+) + ADP + L-glutamate + Gln-tRNA(Gln) + phosphate | intracellular | 6.3.5.7 | A353_RS00245 or A353_RS00250 | -
L-Glutamine:tRNA(Gln) ligase (AMP-forming) | H(+) + diphosphate(3-) + AMP + Gln-tRNA(Gln) <=> ATP + L-glutamine zwitterion + tRNA(Gln) | intracellular | 6.1.1.18 | A353_RS00435 | -
L-Isoleucine:tRNA(Ile) ligase (AMP-forming) | H(+) + diphosphate(3-) + AMP + L-isoleucyl-tRNA(Ile) <=> L-isoleucine zwitterion + ATP + tRNA(Ile) | intracellular | 6.1.1.5 | A353_RS00780 | -
glycine:tRNA(Gly) ligase (AMP-forming) | H(+) + diphosphate(3-) + AMP + glycyl-tRNA(Gly) <=> glycine + ATP + tRNA(Gly) | intracellular | 6.1.1.14 | A353_RS01120 | -
L-Serine:tRNA(Ser) ligase (AMP-forming) | H(+) + diphosphate(3-) + AMP + L-seryl-tRNA(Ser) <=> ATP + L-serine + tRNA(Ser) | intracellular | 6.1.1.11 | A353_RS01140 | -
L-serine:tRNASec ligase (AMP-forming) | H(+) + ATP + L-serine + tRNA(Sec) <=> diphosphate(3-) + AMP + L-seryl-tRNA(Sec) | intracellular | 6.1.1.11 | A353_RS01140 | -
L-Methionine:tRNAMet ligase (AMP-forming) | H(+) + diphosphate(3-) + AMP + Met-tRNA(Met) <=> ATP + L-methionine zwitterion + tRNA(Met) | intracellular | 6.1.1.10 | A353_RS00615 | -
L-Valine:tRNAVal ligase (AMP-forming) | H(+) + diphosphate(3-) + AMP + L-valyl-tRNA(Val) <=> L-valine zwitterion + ATP + tRNA(Val) | intracellular | 6.1.1.9 | A353_RS00670 | -
L-Alanine:tRNA(Ala) ligase (AMP-forming) | H(+) + diphosphate(3-) + AMP + Ala-tRNA(Ala) <=> ATP + L-alanine zwitterion + tRNA(Ala) | intracellular | 6.1.1.7 | A353_RS00660 | -
L-Lysine:tRNALys ligase (AMP-forming) | H(+) + ATP + L-lysinium(1+) + MNXM95609 <=> diphosphate(3-) + AMP + L-lysyl-tRNA(Lys) | intracellular | 6.1.1.6 | A353_RS00715 | -
L-Leucine:tRNA(Leu) ligase (AMP-forming) | H(+) + diphosphate(3-) + AMP + Leu-tRNA(Leu) <=> L-leucine zwitterion + ATP + tRNA(Leu) | intracellular | 6.1.1.4 | A353_RS00590 | -
L-Tryptophan -tRNA(Trp) ligase (AMP-forming) | H(+) + diphosphate(3-) + AMP + L-tryptophyl-tRNA(Trp) <=> ATP + tRNA(Trp) + L-tryptophan zwitterion | intracellular | 6.1.1.2 | A353_RS00700 | -
L-Tyrosine:tRNA(Tyr) ligase (AMP-forming) | H(+) + diphosphate(3-) + AMP + L-tyrosyl-tRNA(Tyr) <=> ATP + L-tyrosine zwitterion + tRNA(Tyr) | intracellular | 6.1.1.1 | A353_RS00430 | -